RNA polymerase - Prochlorococcus sp. MIT 0801
KEGG pathway prm03020
Organism: Prochlorococcus sp. MIT 0801 (Prokaryotes > Bacteria > Cyanobacteriota > Prochlorococcus)
Projected from a reference pathway through KEGG orthologs, so not all of it need apply to this organism.
Class: Genetic Information Processing > Transcription

## Genes
EW15_1939: DNA-directed RNA polymerasee beta subunit [K03043; EC 2.7.7.6]
EW15_1937: DNA-directed RNA polymerasee delta ( beta'') subunit [K03046; EC 2.7.7.6]
EW15_1938: DNA-directed RNA polymerasee gamma subunit [K03046; EC 2.7.7.6]
EW15_2055: DNA-directed RNA polymerasee alpha subunit [K03040; EC 2.7.7.6]
EW15_1882: DNA-directed RNA polymerasee omega subunit [K03060; EC 2.7.7.6]
